One subsystem of Faecalibacterium_cf (ChildrenGutMicrobialGEMs), a genome-scale metabolic model of an organism that the file does not name: 9 reactions.

- Acetyl-CoA + H2O + 3-Methyl-2-oxobutanoate → H+ + CoA + 2-Isopropylmalate in the cytosol. 3-Carboxy-3-hydroxy-4-methylpentanoate 3-methyl-2-oxobutanoate-lyase (EC 2.3.3.13), no gene assigned.
- 2-Isopropylmalate ⇌ H2O + 2-Isopropylmaleate in the cytosol. 2-Isopropylmalate hydro-lyase (EC 4.2.1.33), no gene assigned.
- 3-Isopropylmalate ⇌ H2O + 2-Isopropylmaleate in the cytosol. 3-Isopropylmalate hydro-lyase (EC 4.2.1.33), no gene assigned.
- 2,3-Dihydroxy-3-methylvalerate → H2O + 3MOP in the cytosol. 2 3 Dihydroxy 3 methylpentanoate hydro lyase (EC 4.2.1.9), no gene assigned.
- NAD + 3-Isopropylmalate ⇌ H+ + NADH + 2-isopropyl-3-oxosuccinate in the cytosol. 3-Isopropylmalate:NAD+ oxidoreductase (EC 1.1.1.85), no gene assigned.
- H+ + 2-isopropyl-3-oxosuccinate → CO2 + 4MOP in the cytosol. 2-Oxo-4-methyl-3-carboxypentanoate decarboxylation, encoded by unknown gene.
- NADP + 2,3-Dihydroxy-3-methylvalerate ⇌ H+ + NADPH + (R)-3-Hydroxy-3-methyl-2-oxopentanoate in the cytosol. 2 3 Dihydroxy 3 methylpentanoate NADP oxidoreductase (EC 1.1.1.86), no gene assigned.
- 2-Aceto-2-hydroxybutanoate ⇌ (R)-3-Hydroxy-3-methyl-2-oxopentanoate in the cytosol. (S)-2-Aceto-2-hydroxybutanoate:NADP+ oxidoreductase (isomerizing) (EC 1.1.1.86), no gene assigned.
- NADP + 2,3-Dihydroxy-isovalerate ⇌ H+ + NADPH + 2-Oxo-3-hydroxyisovalerate in the cytosol. 2 3 Dihydroxy 3 methylbutanoate NADP oxidoreductase (EC 1.1.1.86), no gene assigned.

Subsystem: Valine, leucine and isoleucine biosynthesis